Generated by homology with MetaCyc database (JunGeng/Microbiota-D3): mixed acid fermentation
Organism: Edwardsiella tarda
12 reactions and 21 genes.

- (S)-malate ⇌ fumarate + H2O in the system. fumarase;fumarate hydratase;fumarase C;fumarase A;fumarase B (EC 4.2.1.2), encoded by fumA or WP_005294022.1.
- fumarate + MQH2 ⇌ Menaquinones + succinate in the system. fumarate reductase (EC 1.3.5.4), encoded by frdD or K8O98_RS03595 or frdA or frdC.
- formate + H+ → CO2 + H2 in the system. formate hydrogenlyase complex, encoded by WP_005281999.1 or K8O98_RS15700 or hydN or K8O98_RS15720 or K8O98_RS15705 or K8O98_RS15690.
- ethanol + NAD+ ⇌ acetaldehyde + NADH + H+ in the system. alcohol dehydrogenase;ethanol dehydrogenase;NAD-dependent alcohol dehydrogenase;ethanol:NAD+ oxidoreductase (EC 1.1.1.1), encoded by WP_005285165.1.
- acetaldehyde + CoA + NAD+ ⇌ acetyl-CoA + NADH + H+ in the system. acetaldehyde dehydrogenase (acylating);acetaldehyde dehydrogenase (acetylating);acylating aldehyde dehydrogenase (EC 1.2.1.10), encoded by WP_005285165.1.
- acetyl-CoA + oxaloacetate + H2O → citrate + CoA + H+ in the system. citrate synthase (EC 2.3.3.16, 2.3.3.1), encoded by K8O98_RS14205.
- citrate ⇌ cis-aconitate + H2O in the system. citrate hydro-lyase;citrate dehydratase;citrate hydro-lyase (cis-aconitate-forming);aconitase;aconitate hydratase;Cytoplasmic aconitate hydratase, encoded by WP_071990262.1.
- cis-aconitate + H2O ⇌ D-threo-isocitrate in the system. D-threo-isocitrate hydro-lyase (cis-aconitate-forming);aconitate hydratase;aconitase, encoded by WP_071990262.1.
- acetate + ATP ⇌ acetyl phosphate + ADP in the system. acetate kinase (EC 2.7.2.1), encoded by purT or ackA.
- ADP + phosphoenolpyruvate + H+ → ATP + pyruvate in the system. pyruvate kinase (EC 2.7.1.40), encoded by pyk or pykF.
- NADH + H+ + pyruvate → (R)-lactate + NAD+ in the system. D-lactate dehydrogenase (EC 1.1.1.28), encoded by K8O98_RS10015.
- (S)-malate + NAD+ ⇌ NADH + oxaloacetate + H+ in the system. malate dehydrogenase;malate dehydrogenase (NAD-linked);malate dehydrogenase (NAD) (EC 1.1.1.37), encoded by mdh.